One subsystem of iFS670 (fjsaitua/RY-dFBA), a genome-scale metabolic model of Komagataella phaffii GS115: 17 reactions and 5 genes.

1. 3-4-hydroxyphenyl-lactate formation, EC 1.1.1.222, 1.1.1.237
   H+ + 3-(4-Hydroxyphenyl)pyruvate + NADH -> 3-(4-Hydroxyphenyl)lactate + NAD+  (mitochondrion)

2. 4-hydroxycinnamate formation, EC 4.2.1.-
   3-(4-Hydroxyphenyl)lactate -> H2O + trans-4-Hydroxycinnamate  (mitochondrion)

3. p-coumaroyl-CoA formation, EC 6.2.1.12
   CoA + ATP + trans-4-Hydroxycinnamate -> p-coumaroyl-CoA + AMP + Diphosphate  (mitochondrion)

4. 4-hydroxybenzoyl-CoA formation
   H2O + NAD+ + CoA + p-coumaroyl-CoA -> H+ + NADH + 4-hydroxybenoyl-CoA + Acetyl-CoA  (mitochondrion)

5. 4-hydroxybenzoate formation, EC 3.1.2.23
   H2O + 4-hydroxybenoyl-CoA -> H+ + CoA + 4-Hydroxybenzoate  (mitochondrion)

6. Hydroxybenzoate octaprenyltransferase, mitochondrial, EC 2.5.1.39
   4-Hydroxybenzoate + all-trans-Hexaprenyl diphosphate -> 3-Hexaprenyl-4-hydroxybenzoate + Diphosphate  (mitochondrion)
   Genes: PAS_chr3_0291

7. S-adenosyl-L-methionine:3-hexaprenyl-4,5-dihydroxylate O-methyltransferase, mitochondrial, EC 2.1.1.114
   S-Adenosyl-L-methionine + 3-Hexaprenyl-4,5-dihydroxybenzoate -> S-Adenosyl-L-homocysteine + H+ + 3-Hexaprenyl-4-hydroxy-5-methoxybenzoate  (mitochondrion)
   Genes: PAS_chr3_0169

8. 3-Hexaprenyl-4-hydroxy-5-methoxybenzoate decarboxylase, mitochondrial, EC 4.1.1
   3-Hexaprenyl-4-hydroxy-5-methoxybenzoate -> 2-Hexaprenyl-6-methoxyphenol + CO2  (mitochondrion)

9. 2-Hexaprenyl-6-methoxyphenol monooxygenase, mitochondrial
   2-Hexaprenyl-6-methoxyphenol + O2 -> 2-Hexaprenyl-6-methoxy-1,4-benzoquinone + H2O  (mitochondrion)

10. 2-hexaprenyl-6-methoxy-1,4-benzoquinone methyltransferase, mitochondrial
   S-Adenosyl-L-methionine + 2-Hexaprenyl-6-methoxy-1,4-benzoquinone -> S-Adenosyl-L-homocysteine + H+ + 2-hexaprenyl-3-methyl-6-methoxy-1,4-benzoquinone  (mitochondrion)
   Genes: PAS_chr2-1_0763

11. 2-hexaprenyl-3-methyl-6-methoxy-1,4-benzoquinone monooxygenase, mitochondrial
   0.5 O2 + 2-hexaprenyl-3-methyl-6-methoxy-1,4-benzoquinone -> 2-hexaprenyl-3-methyl-5-hydroxy-6-methoxy-1,4-benzoquinone  (mitochondrion)
   Genes: PAS_chr1-1_0169

12. 2-hexaprenyl-3-methyl-5-hydroxy-6-methoxy-1,4-benzoquinone methyltransferase, mitochondrial
   2-hexaprenyl-3-methyl-5-hydroxy-6-methoxy-1,4-benzoquinone + S-Adenosyl-L-methionine -> S-Adenosyl-L-homocysteine + H+ + Ubiquinone-6  (mitochondrion)
   Genes: PAS_chr3_0169

13. 3-Hexaprenyl-4,5-dihydroxybenzoate hydroxylase, mitochondrial
   0.5 O2 + 3-Hexaprenyl-4-hydroxybenzoate -> 3-Hexaprenyl-4,5-dihydroxybenzoate  (cytoplasm)

14. Chorismate pyruvate lyase, EC 4.1.3.40
   chorismate -> 4-Hydroxybenzoate + Pyruvate  (cytoplasm)

15. geranylgeranyltranstransferase, EC 2.5.1.81
   Isopentenyl diphosphate + Geranylgeranyl diphosphate -> Diphosphate + all-trans-Pentaprenyl diphosphate  (cytoplasm)

16. trans-pentaprenyltranstransferase, mitochondrial, EC 2.5.1.-
   Isopentenyl diphosphate + all-trans-Pentaprenyl diphosphate -> Diphosphate + all-trans-Hexaprenyl diphosphate  (mitochondrion)
   Genes: PAS_chr4_0819

17. Quinolinate Synthase Eukaryotic
   2-Amino-3-carboxymuconate semialdehyde -> H2O + H+ + Quinolinate  (cytoplasm)

Subsystem: Quinone Biosynthesis